One subsystem of SRR9222396.asm1 (Gibbons-Lab/2021_microbiome_course_data), a genome-scale metabolic model of an organism or community that the file does not name: 3 reactions and 3 genes.
The model file names no subsystems; reactions are grouped by the subsystem or pathway that their identifiers have in BiGG, VMH, KEGG or MetaCyc, so a group may be only a fragment of its pathway.

1. Acetolactate synthase (step 2)
   2-(alpha-Hydroxyethyl)thiamine diphosphate + Pyruvate -> (S)-2-Acetolactate + Thiamine diphosphate  (cytosol)
   Genes: k141_246_93 or k141_246_94

2. Ketol-acid reductoisomerase
   (S)-2-Aceto-2-hydroxybutanoate -> (R)-3-Hydroxy-3-methyl-2-oxopentanoate  (cytosol)
   Genes: k141_246_92

3. Ketol-acid reductoisomerase, (R)-2,3-Dihydroxy-3-methylpentanoate forming
   (R)-3-Hydroxy-3-methyl-2-oxopentanoate + H+ + NADPH -> (R)-2,3-Dihydroxy-3-methylpentanoate + NADP+  (cytosol)
   Genes: k141_246_92

Subsystem: Amino acid metabolism: Valine, Leucine and Isoleucine biosynthesis